Thiamine metabolism - Escherichia coli O81 ED1a (commensal)
KEGG pathway ecq00730
Organism: Escherichia coli O81 ED1a (commensal) (Prokaryotes > Bacteria > Enterobacteria > Escherichia)
The steps and any description are KEGG's general ones. This genome's genes are matched to them by orthology.
Class: Metabolism > Metabolism of cofactors and vitamins

Thiamine biosynthesis, prokaryotes, AIR (+ DXP/tyrosine) => TMP/TPP (module M00127, complete in this genome)
1. Sulfur-carrier protein => Adenylyl-[sulfur-carrier protein]. Sulfur-carrier protein + ATP <=> Adenylyl-[sulfur-carrier protein] + Diphosphate (R07459, EC 2.7.7.73). Catalysed by sulfur carrier protein ThiS adenylyltransferase: thiF (ECED1_4699).
2. Adenylyl-[sulfur-carrier protein] => Thiocarboxy-[sulfur-carrier protein]. [Enzyme]-S-sulfanylcysteine + Adenylyl-[sulfur-carrier protein] + Reduced acceptor <=> AMP + Thiocarboxy-[sulfur-carrier protein] + [Enzyme]-cysteine + Acceptor (R07461, EC 2.8.1.4). Catalysed by tRNA uracil 4-sulfurtransferase: thiI (ECED1_0446).
3. New starting compound: L-Tyrosine => Iminoglycine. L-Tyrosine + S-Adenosyl-L-methionine + Reduced acceptor <=> Iminoglycine + 4-Cresol + 5'-Deoxyadenosine + L-Methionine + Acceptor (R10246, EC 4.1.99.19). Catalysed by 2-iminoacetate synthase: thiH (ECED1_4696).
4. 1-Deoxy-D-xylulose 5-phosphate + Iminoglycine + Thiocarboxy-[sulfur-carrier protein] => 2-[(2R,5Z)-2-Carboxy-4-methylthiazol-5(2H)-ylidene]ethyl phosphate. 1-Deoxy-D-xylulose 5-phosphate + Iminoglycine + Thiocarboxy-[sulfur-carrier protein] <=> 2-[(2R,5Z)-2-Carboxy-4-methylthiazol-5(2H)-ylidene]ethyl phosphate + Sulfur-carrier protein + 2 H2O (R10247, EC 2.8.1.10). Catalysed by thiazole synthase: thiG (ECED1_4697).
5. 2-[(2R,5Z)-2-Carboxy-4-methylthiazol-5(2H)-ylidene]ethyl phosphate => 2-(2-Carboxy-4-methylthiazol-5-yl)ethyl phosphate. Reaction R09977. No gene is listed for this step.
6. New starting compound: Aminoimidazole ribotide => 4-Amino-2-methyl-5-(phosphooxymethyl)pyrimidine. Aminoimidazole ribotide + S-Adenosyl-L-methionine <=> 4-Amino-2-methyl-5-(phosphooxymethyl)pyrimidine + 5'-Deoxyadenosine + L-Methionine + Formate + CO (R03472, EC 4.1.99.17). Catalysed by phosphomethylpyrimidine synthase: thiC (ECED1_4701).
7. 4-Amino-2-methyl-5-(phosphooxymethyl)pyrimidine => 4-Amino-5-hydroxymethyl-2-methylpyrimidine diphosphate. ATP + 4-Amino-2-methyl-5-(phosphooxymethyl)pyrimidine <=> ADP + 4-Amino-5-hydroxymethyl-2-methylpyrimidine diphosphate (R04509, EC 2.7.4.7). Catalysed by hydroxymethylpyrimidine/phosphomethylpyrimidine kinase: thiD (ECED1_2459).
8. 4-Amino-5-hydroxymethyl-2-methylpyrimidine diphosphate + 2-(2-Carboxy-4-methylthiazol-5-yl)ethyl phosphate => Thiamin monophosphate. 4-Amino-5-hydroxymethyl-2-methylpyrimidine diphosphate + 2-(2-Carboxy-4-methylthiazol-5-yl)ethyl phosphate <=> Thiamin monophosphate + Diphosphate + CO2 (R10712, EC 2.5.1.3). Catalysed by thiamine-phosphate pyrophosphorylase: thiE (ECED1_4700).
9. Thiamin monophosphate => Thiamin diphosphate. ATP + Thiamin monophosphate <=> ADP + Thiamin diphosphate (R00617, EC 2.7.4.16). Catalysed by thiamine-monophosphate kinase: thiL (ECED1_0440).

Thiamine salvage pathway, HMP/HET => TMP (module M00899, complete in this genome)
1. 5-(2-Hydroxyethyl)-4-methylthiazole => 4-Methyl-5-(2-phosphooxyethyl)thiazole. ATP + 5-(2-Hydroxyethyl)-4-methylthiazole <=> ADP + 4-Methyl-5-(2-phosphooxyethyl)thiazole (R04448, EC 2.7.1.50). Catalysed by hydroxyethylthiazole kinase: thiM (ECED1_2460).
2. New starting compound: 4-Amino-5-hydroxymethyl-2-methylpyrimidine => 4-Amino-2-methyl-5-(phosphooxymethyl)pyrimidine. ATP + 4-Amino-5-hydroxymethyl-2-methylpyrimidine <=> ADP + 4-Amino-2-methyl-5-(phosphooxymethyl)pyrimidine (R03471, EC 2.7.1.49). Catalysed by hydroxymethylpyrimidine/phosphomethylpyrimidine kinase: thiD.
3. 4-Amino-2-methyl-5-(phosphooxymethyl)pyrimidine => 4-Amino-5-hydroxymethyl-2-methylpyrimidine diphosphate. Reaction R04509 (thiD), as in step 7 of module M00127.
4. 4-Amino-5-hydroxymethyl-2-methylpyrimidine diphosphate + 4-Methyl-5-(2-phosphooxyethyl)thiazole => Thiamin monophosphate. 4-Amino-5-hydroxymethyl-2-methylpyrimidine diphosphate + 4-Methyl-5-(2-phosphooxyethyl)thiazole <=> Diphosphate + Thiamin monophosphate (R03223, EC 2.5.1.3). Catalysed by thiamine-phosphate pyrophosphorylase: thiE.

Further reactions
- Thiamin monophosphate => Thiamine. Thiamin monophosphate + H2O <=> Thiamine + Orthophosphate (R02135, EC 3.1.3.1, 3.1.3.100). Catalysed by alkaline phosphatase: phoA (ECED1_0406); ribosome biogenesis GTPase / thiamine phosphate phosphatase: rsgA (ECED1_4948).
- Thiamin diphosphate => Thiamin monophosphate. Thiamin diphosphate + H2O <=> Thiamin monophosphate + Orthophosphate (R00615, EC 3.6.1.-). Catalysed by ribosome biogenesis GTPase / thiamine phosphate phosphatase: rsgA.
- Thiamin diphosphate => Thiamin triphosphate. Thiamin diphosphate + ADP <=> Thiamin triphosphate + AMP (R11319, EC 2.7.4.3). Catalysed by adenylate kinase: adk (ECED1_0497).
- Thiamine => Thiamin monophosphate. ATP + Thiamine <=> ADP + Thiamin monophosphate (R02134, EC 2.7.1.89). Catalysed by thiamine kinase: ycfN (ECED1_1249).
- D-Glyceraldehyde 3-phosphate + Pyruvate => 1-Deoxy-D-xylulose 5-phosphate. Pyruvate + D-Glyceraldehyde 3-phosphate <=> 1-Deoxy-D-xylulose 5-phosphate + CO2 (R05636, EC 2.2.1.7). Catalysed by 1-deoxy-D-xylulose-5-phosphate synthase: dxs (ECED1_0443).
- [Enzyme]-cysteine + L-Cysteine => [Enzyme]-S-sulfanylcysteine. [Enzyme]-cysteine + L-Cysteine <=> [Enzyme]-S-sulfanylcysteine + L-Alanine (R07460, EC 2.8.1.7). Catalysed by cysteine desulfurase: iscS (ECED1_2961).

Modules complete in this genome
- Thiamine biosynthesis, prokaryotes, AIR (+ DXP/tyrosine) => TMP/TPP (M00127)
- Thiamine salvage pathway, HMP/HET => TMP (M00899)
